One subsystem of Gut microbiome atlas model msp_1158, a genome-scale metabolic model of Porphyromonas somerae (metagenomic species pangenome msp_1158): 20 reactions.
The model file names no subsystems; reactions are grouped by the subsystem or pathway that their identifiers have in BiGG, VMH, KEGG or MetaCyc, so a group may be only a fragment of its pathway.

- L-Arginine + H+ => CO2 + Agmatine in the cytosol. L-Arginine carboxy-lyase (EC 4.1.1.19), no gene assigned.
- H2O + Agmatine => Urea + Putrescine in the cytosol. Agmatine amidinohydrolase (EC 3.5.3.11), no gene assigned.
- Acetyl-CoA + Putrescine => CoA + H+ + N-Acetylputrescine in the cytosol. Acetyl-CoA:alkane-alpha,omega-diamine N-acetyltransferase (EC 2.3.1.57), no gene assigned.
- 2-Oxoglutarate + Putrescine <=> L-Glutamate + 4-Aminobutanal in the cytosol. putrescine:2-oxoglutarate aminotransferase (EC 2.6.1.29, 2.6.1.82), no gene assigned.
- ATP + L-Glutamate + H+ <=> ADP + L-Glutamyl 5-phosphate in the cytosol. ATP:L-glutamate 5-phosphotransferase (EC 2.7.2.11), no gene assigned.
- H2O + NAD + 4-Aminobutanal => NADH + 2 H+ + GABA in the cytosol. 4-aminobutanal:NAD+ 1-oxidoreductase (EC 1.2.1.19, 1.2.1.3), no gene assigned.
- H2O + Homocarnosine <=> L-Histidine + GABA in the cytosol. alpha-Aminobutyryl histidine hydrolase (EC 3.4.13.3), no gene assigned.
- H2O + Agmatine => NH3 + N-Carbamoylputrescine in the cytosol. Agmatine iminohydrolase (EC 3.5.3.12), no gene assigned.
- H2O + 2 H+ + N-Carbamoylputrescine => CO2 + NH3 + Putrescine in the cytosol. N-Carbamoylputrescine amidohydrolase (EC 3.5.1.53), no gene assigned.
- Ornithine + H+ => CO2 + Putrescine in the cytosol. L-Ornithine carboxy-lyase (EC 4.1.1.17), no gene assigned.
- NAD + L-Proline <=> NADH + H+ + 1-Pyrroline-5-carboxylate in the cytosol. L-Proline:NAD+ 5-oxidoreductase (EC 1.5.1.2), no gene assigned.
- NADP + L-Proline <=> NADPH + H+ + 1-Pyrroline-5-carboxylate in the cytosol. L-Proline:NADP+ 5-oxidoreductase (EC 1.5.1.2), no gene assigned.
- Ornithine + Carbamoylphosphate => Phosphate + 2 H+ + Citrulline in the cytosol. Carbamoyl-phosphate:L-ornithine carbamoyltransferase (EC 2.1.3.3), no gene assigned.
- ATP + H+ + N-Acetyl-L-glutamate <=> ADP + n-acetylglutamyl-phosphate in the cytosol. ATP:N-acetyl-L-glutamate 5-phosphotransferase (EC 2.7.2.8), no gene assigned.
- NADP + Phosphate + 2-Acetamido-5-oxopentanoate <=> NADPH + n-acetylglutamyl-phosphate in the cytosol. N-Acetyl-L-glutamate-5-semialdehyde:NADP+ 5-oxidoreductase (EC 1.2.1.38), no gene assigned.
- H+ + D-Proline + Dihydrolipoate => 5-Aminopentanoate + Lipoate in the cytosol. 5-Aminopentanoate:lipoate oxidoreductase (cyclizing) (EC 1.4.1.12, 1.21.4.1), no gene assigned.
- H2O + H+ + Creatinine => NH3 + N-Methylhydantoin in the cytosol. Creatinine iminohydrolase (EC 3.5.4.21), no gene assigned.
- H2O + 4-Guanidinobutanamide => NH3 + 4-Guanidinobutanoate in the cytosol. 4-Guanidinobutanamide amidohydrolase (EC 3.5.1.4), no gene assigned.
- NAD + trans-4-Hydroxy-L-proline <=> NADH + H+ + 3-Hydroxy-L-1-pyrroline-5-carboxylate in the cytosol. trans-4-Hydroxy-L-proline:NAD+ 5-oxidoreductase (EC 1.5.1.2, 1.5.1.12), no gene assigned.
- NADP + trans-4-Hydroxy-L-proline <=> NADPH + H+ + 3-Hydroxy-L-1-pyrroline-5-carboxylate in the cytosol. trans-4-Hydroxy-L-proline:NADP+ 5-oxidoreductase (EC 1.5.1.2, 1.5.1.12), no gene assigned.

Subsystem: Arginine and proline metabolism